One subsystem of 376_genome (pavan-kumar-s/community_modelling), a genome-scale metabolic model of an organism or community that the file does not name: 3 reactions and 2 genes.

1. propanoyl-CoA:formate C-propanoyltransferase, EC 2.3.1.54
   CoA + 2-Oxobutyrate → Formate + Propionyl-CoA  (cytosol)
   Genes: NODE_2_296449_298656
   KEGG R06987; MetaNetX MNXR102135

2. Acetyl-CoA:formate C-acetyltransferase, EC 2.3.1.54
   Pyruvate + CoA → Acetyl-CoA + Formate  (cytosol)
   Genes: NODE_2_296449_298656
   KEGG R00212; MetaNetX MNXR102514

3. pyruvate ferredoxin oxidoreductase, EC 1.2.7.1
   CO2 + H+ + Acetyl-CoA + 2 Reducedferredoxin ⇌ Pyruvate + CoA + 2 Oxidizedferredoxin  (cytosol)
   Genes: NODE_5_171313_167792

Genes: NODE_2_296449_298656, NODE_5_171313_167792

Subsystem: reductive monocarboxylic acid cycle